ER (cumbof/muODE): methyl ketone biosynthesis (engineered)
Organism: an organism or community that the file does not name
46 reactions and 3 genes.

1. (S)-3-Hydroxybutanoyl-CoA:NAD+ oxidoreductase (rxn01451_c0), EC 1.1.1.35
   NAD + (S)-3-Hydroxybutyryl-CoA <-> H+ + NADH + Acetoacetyl-CoA  (cytosol)
   Genes: CP001107_1_637

2. 3-Hydroxypropionyl-CoA hydro-lyase (rxn02181_c0), EC 4.2.1.116
   3-Hydroxypropanoyl-CoA <-> H2O + Acrylyl-CoA  (cytosol)
   Genes: CP001107_1_876

3. 3-Hydroxyisopentyl-CoA hydro-lyase (rxn02888_c0), EC 4.2.1.17
   3-Hydroxyisovaleryl-CoA <-> H2O + H+ + Dimethylacryloyl-CoA  (cytosol)
   Genes: CP001107_1_876

4. (S)-3-Hydroxydodecanoyl-CoA hydro-lyase (rxn02911_c0), EC 4.2.1.74
   (S)-3-Hydroxydodecanoyl-CoA <-> H2O + (2E)-Dodecenoyl-CoA  (cytosol)
   Genes: CP001107_1_876

5. (2S,3S)-3-Hydroxy-2-methylbutanoyl-CoA hydro-liase (rxn02934_c0), EC 4.2.1.150
   2-methyl-3-hydroxy-butyryl-CoA <-> H2O + Tiglyl-CoA  (cytosol)
   Genes: CP001107_1_876

6. Enoyl-CoA-hydratase-1 (rxn13450_c0), EC 4.2.1.17
   H2O + H+ + Tiglyl-CoA <-> 3-Hydroxy-2-methyl-butyryl-CoA  (cytosol)
   Genes: CP001107_1_876

7. (S)-3-Hydroxyisobutyryl-CoA hydro-lyase (rxn02949_c0), EC 4.2.1.150
   H2O + Methacrylyl-CoA <-> (S)-3-Hydroxyisobutyryl-CoA  (cytosol)
   Genes: CP001107_1_876

8. (S)-3-Hydroxyhexadecanoyl-CoA:NAD+ oxidoreductase (rxn03239_c0), EC 1.1.1.35
   NAD + (S)-3-Hydroxyhexadecanoyl-CoA <-> H+ + NADH + 3-Oxopalmitoyl-CoA  (cytosol)
   Genes: CP001107_1_637

9. (S)-3-Hydroxyhexadecanoyl-CoA hydro-lyase (rxn03240_c0), EC 4.2.1.74
   (S)-3-Hydroxyhexadecanoyl-CoA <-> H2O + (2E)-Hexadecenoyl-CoA  (cytosol)
   Genes: CP001107_1_876

10. (S)-3-Hydroxydodecanoyl-CoA:NAD+ oxidoreductase (rxn03242_c0), EC 1.1.1.35
   NAD + (S)-3-Hydroxydodecanoyl-CoA <-> H+ + NADH + 3-Oxododecanoyl-CoA  (cytosol)
   Genes: CP001107_1_637

11. (S)-Hydroxydecanoyl-CoA:NAD+ oxidoreductase (rxn03244_c0), EC 1.1.1.35
   NAD + (S)-Hydroxydecanoyl-CoA <-> H+ + NADH + 3-Oxodecanoyl-CoA  (cytosol)
   Genes: CP001107_1_637

12. (S)-Hydroxydecanoyl-CoA hydro-lyase (rxn03245_c0), EC 4.2.1.74
   (S)-Hydroxydecanoyl-CoA <-> H2O + (2E)-Decenoyl-CoA  (cytosol)
   Genes: CP001107_1_876

13. (S)-Hydroxyoctanoyl-CoA:NAD+ oxidoreductase (rxn03246_c0), EC 1.1.1.35
   NAD + (S)-Hydroxyoctanoyl-CoA <-> H+ + NADH + 3-Oxooctanoyl-CoA  (cytosol)
   Genes: CP001107_1_637

14. (S)-Hydroxyoctanoyl-CoA hydro-lyase (rxn03247_c0), EC 4.2.1.74
   (S)-Hydroxyoctanoyl-CoA <-> H2O + (2E)-Octenoyl-CoA  (cytosol)
   Genes: CP001107_1_876

15. (S)-Hydroxyhexanoyl-CoA:NAD+ oxidoreductase (rxn03249_c0), EC 1.1.1.35
   NAD + (S)-Hydroxyhexanoyl-CoA <-> H+ + NADH + 3-Oxohexanoyl-CoA  (cytosol)
   Genes: CP001107_1_637

16. (S)-Hydroxyhexanoyl-CoA hydro-lyase (rxn03250_c0), EC 4.2.1.74
   (S)-Hydroxyhexanoyl-CoA <-> H2O + (2E)-Hexenoyl-CoA  (cytosol)
   Genes: CP001107_1_876

17. 3alpha,7alpha,24-trihydroxy-5beta-cholestanoyl-CoA:NAD+ oxidoreductase (rxn03287_c0), EC 1.1.1.35
   NAD + 3alpha,7alpha,24-Trihydroxy-5beta-cholestanoyl-CoA <-> H+ + NADH + 3alpha,7alpha-Dihydroxy-5beta-24-oxocholestanoyl-CoA  (cytosol)
   Genes: CP001107_1_637

18. 3alpha,7alpha,12alpha,24-tetrahydroxy-5beta-cholestanoyl-CoA:NAD+ oxidoreductase (rxn03289_c0), EC 1.1.1.35
   NAD + 3alpha,7alpha,12alpha,24-Tetrahydroxy-5beta-cholestanoyl-CoA <-> H+ + NADH + 3alpha,7alpha,12alpha-Trihydroxy-5beta-24-oxocholestanoyl-CoA  (cytosol)
   Genes: CP001107_1_637

19. 3alpha,7alpha,12alpha,24-tetrahydroxy-5beta-cholestanoyl-CoA:NAD+ oxidoreductase (rxn15495_c0), EC 1.1.1.35
   NAD + (24R,25R)-3alpha,7alpha,12alpha,24-Tetrahydroxy-5beta-cholestan-26- oyl-CoA <-> H+ + NADH + 3alpha,7alpha,12alpha-Trihydroxy-5beta-24-oxocholestanoyl-CoA  (cytosol)
   Genes: CP001107_1_637

20. (3S)-3-Hydroxyacyl-CoA:NAD+ oxidoreductase (rxn03860_c0), EC 1.1.1.35
   NAD + (Hydroxymethylphenyl)succinyl-CoA <-> H+ + NADH + Benzoylsuccinyl-CoA  (cytosol)
   Genes: CP001107_1_637

21. cis-2-Methyl-5-isopropylhexa-2,5-dienoyl-CoA hydro-lyase (rxn04274_c0), EC 4.2.1.17
   H2O + cis-2-Methyl-5-isopropylhexa-2,5-dienoyl-CoA <-> 3-Hydroxy-2,6-dimethyl-5-methylene-heptanoyl-CoA  (cytosol)
   Genes: CP001107_1_876

22. trans-2-Methyl-5-isopropylhexa-2,5-dienoyl-CoA hydro-lyase (rxn04275_c0), EC 4.2.1.17
   H2O + trans-2-Methyl-5-isopropylhexa-2,5-dienoyl-CoA <-> 3-Hydroxy-2,6-dimethyl-5-methylene-heptanoyl-CoA  (cytosol)
   Genes: CP001107_1_876

23. (S)-3-hydroxyacyl-CoA:NAD+ oxidoreductase (rxn04750_c0), EC 1.1.1.35
   H+ + NADH + 3-Oxoadipyl-CoA -> NAD + (3S)-3-Hydroxyadipyl-CoA  (cytosol)
   Genes: CP001107_1_637

24. (3S)-3-hydroxyacyl-CoA hydro-lyase (rxn04751_c0), EC 4.2.1.17
   H2O + 5-Carboxy-2-pentenoyl-CoA <-> H+ + (3S)-3-Hydroxyadipyl-CoA  (cytosol)
   Genes: CP001107_1_876

25. (3S)-3-Hydroxyacyl-CoA:NAD+ oxidoreductase (rxn06037_c0), EC 1.1.1.35
   NAD + (S)-3-Hydroxyacyl-CoA <-> H+ + NADH + 3-Oxoacyl-CoA  (cytosol)
   Genes: CP001107_1_637

26. (3S)-3-Hydroxyacyl-CoA hydro-lyase (rxn06216_c0), EC 4.2.1.74
   (S)-3-Hydroxyacyl-CoA <-> H2O + trans-2-Enoyl-CoA  (cytosol)
   Genes: CP001107_1_876

27. (3R)-3-Hydroxyacyl-CoA hydro-lyase (rxn06347_c0), EC 4.2.1.17
   (R)-3-Hydroxyacyl-CoA <-> H2O + cis-2,3-Dehydroacyl-CoA  (cytosol)
   Genes: CP001107_1_876

28. (S)-3-Hydroxytetradecanoyl-CoA:NAD+ oxidoreductase (rxn06777_c0), EC 1.1.1.35
   H+ + NADH + 3-Oxotetradecanoyl-CoA -> NAD + (S)-3-Hydroxytetradecanoyl-CoA  (cytosol)
   Genes: CP001107_1_637

29. (S)-3-Hydroxytetradecanoyl-CoA hydro-lyase (rxn03241_c0), EC 4.2.1.74
   (S)-3-Hydroxytetradecanoyl-CoA <-> H2O + (2E)-Tetradecenoyl-CoA  (cytosol)
   Genes: CP001107_1_876

30. rxn07679 (rxn07679_c0), EC 4.2.1.74
   3-Hydroxy-OPC8-CoA <-> H2O + trans-2-Enoyl-OPC8-CoA  (cytosol)
   Genes: CP001107_1_876

31. rxn07680 (rxn07680_c0), EC 1.1.1.35
   NAD + 3-Hydroxy-OPC8-CoA <-> H+ + NADH + 3-Oxo-OPC8-CoA  (cytosol)
   Genes: CP001107_1_637

32. rxn07683 (rxn07683_c0), EC 4.2.1.74
   3-Hydroxy-OPC6-CoA <-> H2O + trans-2-Enoyl-OPC6-CoA  (cytosol)
   Genes: CP001107_1_876

33. rxn07684 (rxn07684_c0), EC 1.1.1.35
   NAD + 3-Hydroxy-OPC6-CoA <-> H+ + NADH + 3-Oxo-OPC6-CoA  (cytosol)
   Genes: CP001107_1_637

34. rxn07687 (rxn07687_c0), EC 4.2.1.74
   3-Hydroxy-OPC4-CoA <-> H2O + trans-2-Enoyl-OPC4-CoA  (cytosol)
   Genes: CP001107_1_876

35. rxn07688 (rxn07688_c0), EC 1.1.1.35
   NAD + 3-Hydroxy-OPC4-CoA <-> H+ + NADH + 3-Oxo-OPC4-CoA  (cytosol)
   Genes: CP001107_1_637

36. 3-hydroxy-5-methylhex-4-enoyl-CoA hydro-lyase (rxn07882_c0), EC 4.2.1.17
   H2O + (2E)-5-Methylhexa-2,4-dienoyl-CoA <-> 3-Hydroxy-5-methylhex-4-enoyl-CoA  (cytosol)
   Genes: CP001107_1_876

37. 3-hydroxy-5-methylhex-4-enoyl-CoA:NAD+ oxidoreductase (rxn07883_c0), EC 1.1.1.35
   NAD + 3-Hydroxy-5-methylhex-4-enoyl-CoA <-> H+ + NADH + 5-Methyl-3-oxo-4-hexenoyl-CoA  (cytosol)
   Genes: CP001107_1_637

38. 3-hydroxyacyl-CoA dehydratase (3-hydroxyoctadecanoyl-CoA) (rxn08413_c0), EC 4.2.1.17
   (S)-3-Hydroxyoctadecanoyl-CoA <-> H2O + (2E)-Octadecenoyl-CoA  (cytosol)
   Genes: CP001107_1_876

39. 3-hydroxyacyl-CoA dehydrogenase (3-oxooctadecanoyl-CoA) (rxn08700_c0), EC 1.1.1.35
   NAD + (S)-3-Hydroxyoctadecanoyl-CoA -> H+ + NADH + 3-Oxostearoyl-CoA  (cytosol)
   Genes: CP001107_1_637

40. acyl-CoA oxidase (octadecanoyl-CoA), peroxisomal (rxn09475_c0), EC 1.3.3.6
   H+ + O2 + strcoa -> H2O2 + (2E)-Octadecenoyl-CoA  (cytosol)
   Genes: CP001107_1_589

41. acyl-CoA oxidase (hexadecanoyl-CoA), peroxisomal (rxn09476_c0), EC 1.3.3.6
   O2 + Palmitoyl-CoA -> H2O2 + (2E)-Hexadecenoyl-CoA  (cytosol)
   Genes: CP001107_1_589

42. acyl-CoA oxidase (rxn09477_c0), EC 1.3.3.6
   O2 + Myristoyl-CoA -> H2O2 + (2E)-Tetradecenoyl-CoA  (cytosol)
   Genes: CP001107_1_589

43. acyl-CoA oxidase (dodecanoyl-CoA), peroxisomal (rxn09478_c0), EC 1.3.3.6
   O2 + Lauroyl-CoA -> H2O2 + (2E)-Dodecenoyl-CoA  (cytosol)
   Genes: CP001107_1_589

44. acyl-CoA oxidase (decanoyl-CoA), peroxisomal (rxn09479_c0), EC 1.3.3.6
   O2 + Decanoyl-CoA -> H2O2 + (2E)-Decenoyl-CoA  (cytosol)
   Genes: CP001107_1_589

45. Enoyl-CoA hydratase (rxn11152_c0), EC 4.2.1.17
   H2O + H+ + Methacrylyl-CoA <-> 3-Hydroxyisobutyryl-CoA  (cytosol)
   Genes: CP001107_1_876

46. 3-Hydroxy-2-methylpropanoate:NAD+ oxidoreductase (rxn15510_c0), EC 1.1.1.35
   NAD + (2R)-3-hydroxy-2-methylpropanoate <-> H+ + NADH + (2S)-2-methyl-3-oxopropanoate  (cytosol)
   Genes: CP001107_1_637

Genes: CP001107_1_637, CP001107_1_876, CP001107_1_589